Nucleotide metabolism - Haemophilus influenzae R2846 (nontypeable)
KEGG pathway hie01232
Organism: Haemophilus influenzae R2846 (nontypeable) (Prokaryotes > Bacteria > other Gammaproteobacteria > Haemophilus)
The steps and any description are KEGG's general ones. This genome's genes are matched to them by orthology.
Class: Pathway map

## Deoxyribonucleotide biosynthesis, ADP/GDP/CDP/UDP => dATP/dGTP/dCTP/dUTP (module M00053, complete in this genome)
(1) ADP => dADP. dADP + Thioredoxin disulfide + H2O <=> Thioredoxin + ADP (R02017, EC 1.17.4.1). Catalysed by ribonucleoside-diphosphate reductase alpha chain: nrdA (R2846_0734); ribonucleoside-diphosphate reductase beta chain: nrdB (R2846_0733).
(2) dADP <=> dATP. ATP + dADP <=> ADP + dATP (R01137, EC 2.7.4.6). Catalysed by nucleoside-diphosphate kinase: ndk (R2846_1441).
(3) New starting compound: GDP => dGDP. dGDP + Thioredoxin disulfide + H2O <=> GDP + Thioredoxin (R02019, EC 1.17.4.1). Catalysed by ribonucleoside-diphosphate reductase alpha chain: nrdA; ribonucleoside-diphosphate reductase beta chain: nrdB.
(4) dGDP <=> dGTP. ATP + dGDP <=> ADP + dGTP (R01857, EC 2.7.4.6). Catalysed by nucleoside-diphosphate kinase: ndk.
(5) New starting compound: CDP => dCDP. dCDP + Thioredoxin disulfide + H2O <=> Thioredoxin + CDP (R02024, EC 1.17.4.1). Catalysed by ribonucleoside-diphosphate reductase alpha chain: nrdA; ribonucleoside-diphosphate reductase beta chain: nrdB.
(6) dCDP <=> dCTP. ATP + dCDP <=> ADP + dCTP (R02326, EC 2.7.4.6). Catalysed by nucleoside-diphosphate kinase: ndk.
(7) New starting compound: UDP <=> dUDP. dUDP + Thioredoxin disulfide + H2O <=> Thioredoxin + UDP (R02018, EC 1.17.4.1). Catalysed by ribonucleoside-diphosphate reductase alpha chain: nrdA; ribonucleoside-diphosphate reductase beta chain: nrdB.
(8) dUDP <=> dUTP. ATP + dUDP <=> ADP + dUTP (R02331, EC 2.7.4.6). Catalysed by nucleoside-diphosphate kinase: ndk.

## Pyrimidine deoxyribonucleotide biosynthesis, UDP => dTTP (module M00938, complete in this genome)
(1) UDP <=> dUDP. Reaction R02018 (nrdA, nrdB), as in step 7 of module M00053.
(2) dUDP <=> dUTP. Reaction R02331 (ndk), as in step 8 of module M00053.
(3) dUTP => dUMP. dUTP + H2O <=> dUMP + Diphosphate (R02100, EC 3.6.1.23). Catalysed by dUTP diphosphatase: dut (R2846_1355).
(4) dUMP => dTMP. dUMP + 5,10-Methylenetetrahydrofolate <=> Dihydrofolate + dTMP (R02101, EC 2.1.1.45). Catalysed by thymidylate synthase: thyA (R2846_1412).
(5) dTMP => dTDP. ATP + dTMP <=> ADP + dTDP (R02094, EC 2.7.4.9). Catalysed by dTMP kinase: tmk (R2846_0123).
(6) dTDP <=> dTTP. ATP + dTDP <=> ADP + dTTP (R02093, EC 2.7.4.6). Catalysed by nucleoside-diphosphate kinase: ndk.

## Guanine ribonucleotide biosynthesis, IMP => GDP,GTP (module M00050, complete in this genome)
(1) IMP => Xanthosine 5'-phosphate. IMP + NAD+ + H2O <=> Xanthosine 5'-phosphate + NADH + H+ (R01130, EC 1.1.1.205). Catalysed by IMP dehydrogenase: guaB (R2846_0379).
(2) Xanthosine 5'-phosphate => GMP. ATP + Xanthosine 5'-phosphate + Ammonia <=> AMP + Diphosphate + GMP (R01230, EC 6.3.5.2). Catalysed by GMP synthase (glutamine-hydrolysing): guaA (R2846_0378). Alternatively: ATP + Xanthosine 5'-phosphate + L-Glutamine + H2O <=> AMP + Diphosphate + GMP + L-Glutamate (R01231, EC 6.3.5.2). Catalysed by GMP synthase (glutamine-hydrolysing): guaA.
(3) GMP <=> GDP. ATP + GMP <=> ADP + GDP (R00332, EC 2.7.4.8). Catalysed by guanylate kinase: gmk (R2846_0647).
(4) GDP <=> GTP. ATP + GDP <=> ADP + GTP (R00330, EC 2.7.4.6). Catalysed by nucleoside-diphosphate kinase: ndk.

## Pyrimidine ribonucleotide biosynthesis, UMP => UDP/UTP,CDP/CTP (module M00052, complete in this genome)
(1) UMP <=> UDP. ATP + UMP <=> ADP + UDP (R00158, EC 2.7.4.22). Catalysed by uridylate kinase: pyrH (R2846_1272).
(2) UDP <=> UTP. ATP + UDP <=> ADP + UTP (R00156, EC 2.7.4.6). Catalysed by nucleoside-diphosphate kinase: ndk.
(3) UTP => CTP. ATP + UTP + Ammonia <=> ADP + Orthophosphate + CTP (R00571, EC 6.3.4.2). Catalysed by CTP synthase: pyrG (R2846_1262). Alternatively: ATP + UTP + L-Glutamine + H2O <=> ADP + Orthophosphate + CTP + L-Glutamate (R00573, EC 6.3.4.2). Catalysed by CTP synthase: pyrG.
(4) CTP <=> CDP. ATP + CDP <=> ADP + CTP (R00570, EC 2.7.4.6). Catalysed by nucleoside-diphosphate kinase: ndk.

## Adenine ribonucleotide biosynthesis, IMP => ADP,ATP (module M00049, complete in this genome)
(1) IMP => N6-(1,2-Dicarboxyethyl)-AMP. GTP + IMP + L-Aspartate <=> GDP + Orthophosphate + N6-(1,2-Dicarboxyethyl)-AMP (R01135, EC 6.3.4.4). Catalysed by adenylosuccinate synthase: purA (R2846_1111).
(2) N6-(1,2-Dicarboxyethyl)-AMP => AMP. N6-(1,2-Dicarboxyethyl)-AMP <=> Fumarate + AMP (R01083, EC 4.3.2.2). Catalysed by adenylosuccinate lyase: purB (R2846_1701).
(3) AMP <=> ADP. ATP + AMP <=> 2 ADP (R00127, EC 2.7.4.3). Catalysed by adenylate kinase: adk (R2846_0228).
(4) ADP <=> ATP. ATP + NDP <=> ADP + Nucleoside triphosphate (R00331, EC 2.7.4.6). Catalysed by nucleoside-diphosphate kinase: ndk.

## Adenine ribonucleotide degradation, AMP => Urate (module M00958, partly present)
(1) AMP => IMP. Reaction R00181. No gene is listed for this step.
(2) IMP => Inosine. IMP + H2O <=> Inosine + Orthophosphate (R01126, EC 3.1.3.5). Catalysed by 5'/3'-nucleotidase: surE (R2846_1628); 5'-nucleotidase / UDP-sugar diphosphatase: nucA (R2846_0432).
(3) From the substrate of step 1: AMP => Adenosine. AMP + H2O <=> Adenosine + Orthophosphate (R00183, EC 3.1.3.5). Catalysed by 5'/3'-nucleotidase: surE; 5'-nucleotidase / UDP-sugar diphosphatase: nucA.
(4) Adenosine => Inosine. Adenosine + H2O <=> Inosine + Ammonia (R01560, EC 3.5.4.4). Catalysed by purine-nucleoside/S-methyl-5'-thioadenosine phosphorylase / adenosine deaminase: yfiH (R2846_0464).
(5) Inosine <=> Hypoxanthine. Inosine + Orthophosphate <=> Hypoxanthine + alpha-D-Ribose 1-phosphate (R01863, EC 2.4.2.1). Catalysed by purine-nucleoside phosphorylase: deoD (R2846_0067); purine-nucleoside/S-methyl-5'-thioadenosine phosphorylase / adenosine deaminase: yfiH.
(6) Hypoxanthine => Xanthine. Reaction R01768 or R01769. No gene is listed for this step.
(7) Xanthine => Urate. Reaction R02103 or R02107. No gene is listed for this step.

## Guanine ribonucleotide degradation, GMP => Urate (module M00959, partly present)
(1) GMP => Guanosine. GMP + H2O <=> Guanosine + Orthophosphate (R01227, EC 3.1.3.5). Catalysed by 5'/3'-nucleotidase: surE; 5'-nucleotidase / UDP-sugar diphosphatase: nucA.
(2) Guanosine <=> Guanine. Guanosine + Orthophosphate <=> Guanine + alpha-D-Ribose 1-phosphate (R02147, EC 2.4.2.1). Catalysed by purine-nucleoside phosphorylase: deoD; purine-nucleoside/S-methyl-5'-thioadenosine phosphorylase / adenosine deaminase: yfiH.
(3) Guanine => Xanthine. Reaction R01676. No gene is listed for this step.
(4) Xanthine => Urate. Reaction R02103 or R02107. No gene is listed for this step.

## Further reactions
- Adenine <=> AMP. AMP + Diphosphate <=> Adenine + 5-Phospho-alpha-D-ribose 1-diphosphate (R00190, EC 2.4.2.7). Catalysed by adenine phosphoribosyltransferase: apt (R2846_0757).
- Hypoxanthine => IMP. IMP + Diphosphate <=> Hypoxanthine + 5-Phospho-alpha-D-ribose 1-diphosphate (R01132, EC 2.4.2.8). Catalysed by hypoxanthine phosphoribosyltransferase: hpt (R2846_1189).
- dGTP => Deoxyguanosine. dGTP + H2O <=> Deoxyguanosine + Triphosphate (R01856, EC 3.1.5.1). Catalysed by dGTPase: dgt (R2846_0819).
- dGMP => Deoxyguanosine. dGMP + H2O <=> Deoxyguanosine + Orthophosphate (R01968, EC 3.1.3.5). Catalysed by 5'/3'-nucleotidase: surE; 5'-nucleotidase / UDP-sugar diphosphatase: nucA.
- Deoxyguanosine <=> Guanine. Deoxyguanosine + Orthophosphate <=> Guanine + 2-Deoxy-D-ribose 1-phosphate (R01969, EC 2.4.2.1). Catalysed by purine-nucleoside phosphorylase: deoD.
- Guanine => GMP. GMP + Diphosphate <=> Guanine + 5-Phospho-alpha-D-ribose 1-diphosphate (R01229, EC 2.4.2.22, 2.4.2.8). Catalysed by hypoxanthine phosphoribosyltransferase: hpt; xanthine phosphoribosyltransferase: gptB (R2846_1645), gptA (R2846_1660).
- dGMP <=> dGDP. ATP + dGMP <=> ADP + dGDP (R02090, EC 2.7.4.8). Catalysed by guanylate kinase: gmk.
- Uracil => UMP. UMP + Diphosphate <=> Uracil + 5-Phospho-alpha-D-ribose 1-diphosphate (R00966, EC 2.4.2.9). Catalysed by uracil phosphoribosyltransferase: upp (R2846_0755); pyrimidine operon attenuation protein / uracil phosphoribosyltransferase: pyrR (R2846_0120).
- UMP => Uridine. UMP + H2O <=> Uridine + Orthophosphate (R00963, EC 3.1.3.5). Catalysed by 5'/3'-nucleotidase: surE; 5'-nucleotidase / UDP-sugar diphosphatase: nucA.
- Uridine => UMP. ATP + Uridine <=> ADP + UMP (R00964, EC 2.7.1.48). Catalysed by uridine kinase: udk (R2846_0507).
- Uridine => UMP. GTP + Uridine <=> GDP + UMP (R00968, EC 2.7.1.48). Catalysed by uridine kinase: udk.
- Uridine <=> Uracil. Uridine + Orthophosphate <=> Uracil + alpha-D-Ribose 1-phosphate (R01876, EC 2.4.2.3). Catalysed by uridine phosphorylase: udp (R2846_0300).
- CMP => Cytidine. CMP + H2O <=> Cytidine + Orthophosphate (R00511, EC 3.1.3.5). Catalysed by 5'/3'-nucleotidase: surE; 5'-nucleotidase / UDP-sugar diphosphatase: nucA.
- Cytidine => CMP. ATP + Cytidine <=> ADP + CMP (R00513, EC 2.7.1.48). Catalysed by uridine kinase: udk.
- CMP <=> CDP. ATP + CMP <=> ADP + CDP (R00512, EC 2.7.4.25). Catalysed by CMP/dCMP kinase: cmkA (R2846_0746).
- Cytidine => CMP. GTP + Cytidine <=> GDP + CMP (R00517, EC 2.7.1.48). Catalysed by uridine kinase: udk.
- Cytidine => Uridine. Cytidine + H2O <=> Uridine + Ammonia (R01878, EC 3.5.4.5). Catalysed by cytidine deaminase: cdd (R2846_0827).
- dUMP => dUDP. ATP + dUMP <=> ADP + dUDP (R02098, EC 2.7.4.9). Catalysed by dTMP kinase: tmk.
- dUMP => Deoxyuridine. dUMP + H2O <=> Deoxyuridine + Orthophosphate (R02102, EC 3.1.3.5). Catalysed by 5'/3'-nucleotidase: surE; 5'-nucleotidase / UDP-sugar diphosphatase: nucA.
- Deoxyuridine => dUMP. ATP + Deoxyuridine <=> ADP + dUMP (R02099, EC 2.7.1.21). Catalysed by thymidine kinase: tdk (R2846_0056).
- dCMP => Deoxycytidine. dCMP + H2O <=> Deoxycytidine + Orthophosphate (R01664, EC 3.1.3.5). Catalysed by 5'/3'-nucleotidase: surE; 5'-nucleotidase / UDP-sugar diphosphatase: nucA.
- dCMP <=> dCDP. ATP + dCMP <=> ADP + dCDP (R01665, EC 2.7.4.25). Catalysed by CMP/dCMP kinase: cmkA.
- Deoxycytidine => Deoxyuridine. Deoxycytidine + H2O <=> Deoxyuridine + Ammonia (R02485, EC 3.5.4.5). Catalysed by cytidine deaminase: cdd.
- dCTP => dUTP. dCTP + H2O <=> dUTP + Ammonia (R02325, EC 3.5.4.13). Catalysed by dCTP deaminase: dcd (R2846_0506).
- dTMP => Thymidine. dTMP + H2O <=> Thymidine + Orthophosphate (R01569, EC 3.1.3.5). Catalysed by 5'/3'-nucleotidase: surE; 5'-nucleotidase / UDP-sugar diphosphatase: nucA.
- Thymidine => dTMP. ATP + Thymidine <=> ADP + dTMP (R01567, EC 2.7.1.21). Catalysed by thymidine kinase: tdk.
- dTTP => dTMP. dTTP + H2O <=> dTMP + Diphosphate (R11323, EC 3.6.1.9). Catalysed by nucleoside triphosphate diphosphatase: mazG (R2846_0119).
- Adenosine <=> Adenine. Adenosine + Orthophosphate <=> Adenine + alpha-D-Ribose 1-phosphate (R01561, EC 2.4.2.1). Catalysed by purine-nucleoside phosphorylase: deoD; purine-nucleoside/S-methyl-5'-thioadenosine phosphorylase / adenosine deaminase: yfiH.
- Xanthine => Xanthosine 5'-phosphate. Xanthosine 5'-phosphate + Diphosphate <=> Xanthine + 5-Phospho-alpha-D-ribose 1-diphosphate (R02142, EC 2.4.2.22, 2.4.2.8). Catalysed by hypoxanthine phosphoribosyltransferase: hpt; xanthine phosphoribosyltransferase: gptB, gptA.
- Xanthosine 5'-phosphate => Xanthosine. Xanthosine 5'-phosphate + H2O <=> Xanthosine + Orthophosphate (R02719, EC 3.1.3.5). Catalysed by 5'/3'-nucleotidase: surE; 5'-nucleotidase / UDP-sugar diphosphatase: nucA.
- Xanthosine <=> Xanthine. Xanthosine + Orthophosphate <=> Xanthine + alpha-D-Ribose 1-phosphate (R02297, EC 2.4.2.1). Catalysed by purine-nucleoside phosphorylase: deoD.
- ATP => AMP. ATP + H2O <=> AMP + Diphosphate (R00087, EC 3.6.1.9). Catalysed by nucleoside triphosphate diphosphatase: mazG.
- ATP => dATP. ATP + Formate <=> dATP + CO2 + H2O (R11634, EC 1.1.98.6). Catalysed by ribonucleoside-triphosphate reductase (formate): nrdD (R2846_0571).
- GTP => GMP. GTP + H2O <=> GMP + Diphosphate (R00426, EC 3.6.1.9). Catalysed by nucleoside triphosphate diphosphatase: mazG.
- GTP => dGTP. GTP + Formate <=> dGTP + CO2 + H2O (R11633, EC 1.1.98.6). Catalysed by ribonucleoside-triphosphate reductase (formate): nrdD.
- UTP => UMP. UTP + H2O <=> UMP + Diphosphate (R00662, EC 3.6.1.9). Catalysed by nucleoside triphosphate diphosphatase: mazG.
- UTP => dUTP. UTP + Formate <=> dUTP + CO2 + H2O (R11635, EC 1.1.98.6). Catalysed by ribonucleoside-triphosphate reductase (formate): nrdD.
- CTP => CMP. CTP + H2O <=> CMP + Diphosphate (R00515, EC 3.6.1.9). Catalysed by nucleoside triphosphate diphosphatase: mazG.
- CTP => dCTP. CTP + Formate <=> dCTP + CO2 + H2O (R11636, EC 1.1.98.6). Catalysed by ribonucleoside-triphosphate reductase (formate): nrdD.
- XTP => Xanthosine 5'-phosphate. XTP + H2O <=> Xanthosine 5'-phosphate + Diphosphate (R02720, EC 3.6.1.66). Catalysed by XTP/dITP diphosphohydrolase: rdgB (R2846_0326).
- dIDP <=> dITP. ATP + dIDP <=> ADP + dITP (R03530, EC 2.7.4.6). Catalysed by nucleoside-diphosphate kinase: ndk.
- dITP => 2'-Deoxyinosine 5'-phosphate. dITP + H2O <=> 2'-Deoxyinosine 5'-phosphate + Diphosphate (R03531, EC 3.6.1.66). Catalysed by XTP/dITP diphosphohydrolase: rdgB.
- 2'-Deoxyinosine 5'-phosphate => Deoxyinosine. 2'-Deoxyinosine 5'-phosphate + H2O <=> Deoxyinosine + Orthophosphate (R12958, EC 3.1.3.5). Catalysed by 5'/3'-nucleotidase: surE; 5'-nucleotidase / UDP-sugar diphosphatase: nucA.
- Deoxyinosine <=> Hypoxanthine. Deoxyinosine + Orthophosphate <=> Hypoxanthine + 2-Deoxy-D-ribose 1-phosphate (R02748, EC 2.4.2.1). Catalysed by purine-nucleoside phosphorylase: deoD.
- IDP <=> ITP. ATP + IDP <=> ADP + ITP (R00722, EC 2.7.4.6). Catalysed by nucleoside-diphosphate kinase: ndk.
- dAMP <=> dADP. ATP + dAMP <=> ADP + dADP (R01547, EC 2.7.4.3). Catalysed by adenylate kinase: adk.
- dAMP => Deoxyadenosine. dAMP + H2O <=> Deoxyadenosine + Orthophosphate (R02088, EC 3.1.3.5). Catalysed by 5'/3'-nucleotidase: surE; 5'-nucleotidase / UDP-sugar diphosphatase: nucA.
- Deoxyadenosine <=> Adenine. Deoxyadenosine + Orthophosphate <=> Adenine + 2-Deoxy-D-ribose 1-phosphate (R02557, EC 2.4.2.1). Catalysed by purine-nucleoside phosphorylase: deoD.

## Modules complete in this genome
- Adenine ribonucleotide biosynthesis, IMP => ADP,ATP (M00049)
- Guanine ribonucleotide biosynthesis, IMP => GDP,GTP (M00050)
- Pyrimidine ribonucleotide biosynthesis, UMP => UDP/UTP,CDP/CTP (M00052)
- Deoxyribonucleotide biosynthesis, ADP/GDP/CDP/UDP => dATP/dGTP/dCTP/dUTP (M00053)
- Pyrimidine deoxyribonucleotide biosynthesis, UDP => dTTP (M00938)
